One subsystem of iJO1366b (jarlemag/Metabolic-network-analysis), a genome-scale metabolic model of Escherichia coli str. K-12 substr. MG1655: 10 reactions and 9 genes.

1. phosphoribosylpyrophosphate synthetase, EC 2.7.6.1
   ATP + alpha-D-Ribose 5-phosphate ⇌ AMP + H+ + 5-Phospho-alpha-D-ribose 1-diphosphate  (cytoplasm)
   Genes: prs

2. ATP phosphoribosyltransferase, EC 2.4.2.17
   ATP + 5-Phospho-alpha-D-ribose 1-diphosphate → Diphosphate + 1-(5-Phosphoribosyl)-ATP  (cytoplasm)
   Genes: hisG

3. phosphoribosyl-ATP pyrophosphatase, EC 3.6.1.31
   H2O + 1-(5-Phosphoribosyl)-ATP → H+ + Diphosphate + 1-(5-Phosphoribosyl)-AMP  (cytoplasm)
   Genes: hisI

4. phosphoribosyl-AMP cyclohydrolase, EC 3.5.4.19
   H2O + 1-(5-Phosphoribosyl)-AMP → 1-(5-Phosphoribosyl)-5-[(5-phosphoribosylamino)methylideneamino]imidazole-4-carboxamide  (cytoplasm)
   Genes: hisI

5. 1-(5-phosphoribosyl)-5-[(5-phosphoribosylamino)methylideneamino)imidazole-4-carboxamide isomerase, EC 5.3.1.16
   1-(5-Phosphoribosyl)-5-[(5-phosphoribosylamino)methylideneamino]imidazole-4-carboxamide ⇌ 5-[(5-phospho-1-deoxyribulos-1-ylamino)methylideneamino]-1-(5-phosphoribosyl)imidazole-4-carboxamide  (cytoplasm)
   Genes: hisA

6. Imidazole-glycerol-3-phosphate synthase, EC 2.4.2.-, 4.1.3.-, 4.3.2.
   L-Glutamine + 5-[(5-phospho-1-deoxyribulos-1-ylamino)methylideneamino]-1-(5-phosphoribosyl)imidazole-4-carboxamide → 5-Amino-1-(5-Phospho-D-ribosyl)imidazole-4-carboxamide + D-erythro-1-(Imidazol-4-yl)glycerol 3-phosphate + L-Glutamate + H+  (cytoplasm)
   Genes: hisH and hisF

7. imidazoleglycerol-phosphate dehydratase, EC 4.2.1.19
   D-erythro-1-(Imidazol-4-yl)glycerol 3-phosphate → H2O + 3-(Imidazol-4-yl)-2-oxopropyl phosphate  (cytoplasm)
   Genes: hisB

8. histidinol-phosphate transaminase, EC 2.6.1.9
   L-Glutamate + 3-(Imidazol-4-yl)-2-oxopropyl phosphate → 2-Oxoglutarate + L-Histidinol phosphate  (cytoplasm)
   Genes: hisC

9. histidinol-phosphatase, EC 3.1.3.15
   H2O + L-Histidinol phosphate → L-Histidinol + Phosphate  (cytoplasm)
   Genes: hisB

10. histidinol dehydrogenase, EC 1.1.1.23
   H2O + L-Histidinol + 2 NAD+ → 3 H+ + L-Histidine + 2 NADH  (cytoplasm)
   Genes: hisD

Genes: hisG, hisD, hisB, hisC, hisH, hisF, hisI, hisA, prs

Subsystem: Histidine Metabolism